One subsystem of Generic genome-scale metabolic model of Homo sapiens (WalhoutLab/eFPA), a genome-scale metabolic model of Homo sapiens: 4 reactions and 2 genes.

1. Pantothenate Kinase, Mitochondrial, EC 2.7.1.33
   ATP + pantothenate -> ADP + H+ + D-4-phosphopantothenate  (mitochondria)
   Genes: PANK2
   Evidence: PMID 11479594, 11923312, 12554685

2. Pyrophasphatase (Dephospho Coenzyme A, Extracellular), EC 3.6.1.9
   H2O + dephospho-CoA -> AMP + 2 H+ + phosphopantetheine  (extracellular)

3. Phosphatase, Extracellular, EC 3.1.3.-
   H2O + phosphopantetheine -> Pi + pantetheine  (extracellular)

4. Phosphopantothenate-Cysteine Ligase, EC 3.1.3.4
   ATP + cysteine + D-4-phosphopantothenate -> (R)-4-phosphopantothenoyl-cysteine + AMP + H+ + PPi  (cytosol)
   Genes: PPCS

Genes: PANK2, PPCS

Subsystem: CoA synthesis